AGORA2 Salmonella enterica subsp enterica serovar Enteritidis str LA5: Glyoxylate and dicarboxylate metabolism
Organism: Salmonella enterica subsp enterica serovar Enteritidis str LA5
14 reactions and 37 genes.

- 2-Hydroxy-3-oxoadipate + CO2 ⇌ 2-Oxoglutarate + glyoxylate + H+ in the cytosol. 2-Hydroxy-3-oxoadipate glyoxylate-lyase (carboxylating), encoded by SELA5_RS00760.
- 2 glyoxylate + H+ → 2-Hydroxy-3-oxopropanoate + CO2 in the cytosol. glyoxalate carboligase (EC 4.1.1.47), encoded by WP_001096865.1 or SELA5_RS15495.
- 3-hydroxypyruvate ⇌ 2-Hydroxy-3-oxopropanoate in the cytosol. hydroxypyruvate isomerase (EC 5.3.1.22), encoded by SELA5_RS15490 or SELA5_RS04940 or WP_000943591.1.
- 2-Hydroxy-3-oxopropanoate + H+ + NADH → D-glycerate + NAD+ in the cytosol. tartronate semialdehyde reductase irreversible, encoded by (SELA5_RS15485 or SELA5_RS06270 or WP_000178106.1 or WP_000765815.1) or (SELA5_RS15485 or WP_000765815.1 or WP_000178106.1 or SELA5_RS06270).
- ATP + D-glycerate → D-Glycerate 2-phosphate + ADP + H+ in the cytosol. Glycerate Kinase (EC 2.7.1.165, 2.7.1.31), encoded by SELA5_RS23040 or SELA5_RS05810.
- 2-Hydroxy-3-oxopropanoate + H+ + NADPH ⇌ D-glycerate + NADP+ in the cytosol. tartronate semialdehyde reductase, NADP (EC 1.1.1.60), encoded by (SELA5_RS06270 or WP_000178106.1 or WP_000765815.1 or SELA5_RS15485) or (SELA5_RS15485 or WP_000765815.1 or WP_000178106.1 or SELA5_RS06270).
- glyoxylate + H2O + NAD+ → 2 H+ + NADH + oxalate(2-) in the cytosol. Glyoxylate Oxidase, encoded by WP_001286397.1 or SELA5_RS14050 or WP_000183988.1 or WP_001097684.1 or WP_000153505.1.
- CoA + H+ + L-malate ⇌ Acetyl-CoA + glyoxylate + H2O in the cytosol. Glyoxylate synthase, reversible (EC 2.3.3.9), encoded by 1147754.3.2445_44.peg.
- Formamide + H2O → Formate + Ammonium in the cytosol. formamidase (EC 3.5.1.49), no gene assigned.
- Formate + NAD+ → CO2 + NADH in the cytosol. Formate Dehydrogenase (EC 1.2.1.2), encoded by SELA5_RS22450 or (SELA5_RS22440 or SELA5_RS22435) or SELA5_RS22445 or (SELA5_RS11385 or SELA5_RS11380) or SELA5_RS11370 or SELA5_RS11375 or SELA5_RS11390.
- H+ + (S)-lactaldehyde + NADH ⇌ (S)-propane-1,2-diol + NAD+ in the cytosol. lacaldehyde reductase (S-propane-1,2-diol forming) (EC 1.1.1.77), encoded by (WP_000009264.1 or WP_000013564.1 or SELA5_RS04625) or (WP_000009264.1 or SELA5_RS04625 or WP_000013564.1).
- 2-phosphonatoglycolate(3-) + H2O → glycolate + phosphate in the cytosol. Phosphoglycolate Phosphatase (EC 3.1.3.18), encoded by WP_000359649.1 or SELA5_RS17515.
- L-tartrate → H2O + Oxaloacetate in the cytosol. L(+)-tartrate dehydratase (EC 4.2.1.32), encoded by SELA5_RS19375 or (SELA5_RS24375 or SELA5_RS19370 or SELA5_RS19130).
- L-tartrate ⇌ meso-Tartrate in the cytosol. (R,R)-Tartrate epimerase, encoded by WP_000770933.1.